ArabidopsisJuvenileLeafModel (emilpaulitz/PCM): Glyoxylate and dicarboxylate metabolism
Organism: Arabidopsis thaliana
11 reactions and 18 genes.

- glycolaldehyde + H2O + NAD+ <=> glycolate + NADH + H+ in the cytoplasm. Glycolaldehyde dehydrogenase (EC 1.2.1.21), no gene assigned.
- glycolate + O2 => H2O2 + glyoxylate in the cytoplasm. Glycolate:oxygen 2-oxidoreductase (EC 1.1.3.15), encoded by HAOX1 [AT3G14130] or HAOX2 [AT3G14150] or GOX1 [AT3G14420] or GOX2 [AT3G14415] or AT5G06580 or GOX3 [AT4G18360].
- NAD+ + glycolaldehyde + H2O <=> NADH + H+ + glycolate in the mitochondrion. Glycolaldehyde dehydrogenase (EC 1.2.1.21), no gene assigned.
- O2 + glycolate => glyoxylate + H2O2 in the mitochondrion. Glycolate:oxygen 2-oxidoreductase (EC 1.1.3.15), encoded by HAOX1 [AT3G14130] or HAOX2 [AT3G14150] or GOX1 [AT3G14420] or GOX2 [AT3G14415] or AT5G06580 or GOX3 [AT4G18360].
- O2 + glycolate => H2O2 + glyoxylate in the peroxisome. Glycolate:oxygen 2-oxidoreductase (EC 1.1.3.15), encoded by HAOX1 [AT3G14130] or HAOX2 [AT3G14150] or GOX1 [AT3G14420] or GOX2 [AT3G14415] or AT5G06580 or GOX3 [AT4G18360].
- isocitrate => succinate + glyoxylate in the peroxisome. Isocitrate lyase (EC 4.1.3.1), encoded by AT2G43180 or AT1G21440 or ICL [AT3G21720].
- isocitrate => glyoxylate + succinate in the plastid. Isocitrate lyase (EC 4.1.3.1), encoded by AT2G43180 or AT1G21440 or ICL [AT3G21720].
- glycolate + NADP+ <=> glyoxylate + H+ + NADPH in the plastid. Glyoxylate reductase (NADP+) (EC 1.1.1.79), encoded by GLYR2 [AT1G17650].
- D-ribulose-1,5-bisphosphate + O2 => 2-phosphoglycolate + 3-phosphoglycerate in the plastid. D-Ribulose 1,5-bisphosphate oxygenase (EC 4.1.1.-), encoded by (RBCS1B [AT5G38430] and rbcL [ATCG00490]) or RBCS1A [AT1G67090] or RBCS3B [AT5G38410] or RBCS2B [AT5G38420].
- H2O + 2-phosphoglycolate => phosphate + 3 H+ + glycolate in the plastid. Phosphoglycolate phosphatase (EC 3.1.3.18), encoded by PGLP2 [AT5G47760] or AT5G36790 or PGLP1 [AT5G36700].
- D-ribulose-1,5-bisphosphate + O2 => 2-phosphoglycolate + 3-phosphoglycerate in the plastid. D-Ribulose 1,5-bisphosphate oxygenase (EC 4.1.1.-), encoded by rbcL [ATCG00490] or RBCS1B [AT5G38430] or RBCS2B [AT5G38420] or RBCS3B [AT5G38410] or RBCS1A [AT1G67090].